test (arendma/Crekapp): One carbon pool by folate
Organism: an organism or community that the file does not name
41 reactions and 13 genes.

1. Folate reductase, EC 1.5.1.3
   Folate + H+ + NADPH → 7,8-Dihydrofolate + NADP+  (cytosol)
   Genes: A0A2K3CPY4

2. Dihydrofolate reductase (NAD+), EC 1.5.1.3
   7,8-Dihydrofolate + H+ + NADH → NAD+ + 5,6,7,8-Tetrahydrofolate  (cytosol)
   Genes: A0A2K3CPY4

3. Dihydrofolate reductase (NADP+), EC 1.5.1.3
   7,8-Dihydrofolate + H+ + NADPH → NADP+ + 5,6,7,8-Tetrahydrofolate  (cytosol)
   Genes: A0A2K3CPY4

4. 5,10-Methylenetetrahydrofolate:dUMP C-methyltransferase (reversible), EC 2.1.1.45
   7,8-Dihydrofolate + dTMP → dUMP + 5,10-Methylenetetrahydrofolate  (cytosol)
   Genes: A0A2K3CPY4

5. 5,10-Methylenetetrahydrofolate:dUMP C-methyltransferase, EC 2.1.1.45
   dUMP + 5,10-Methylenetetrahydrofolate → 7,8-Dihydrofolate + dTMP  (cytosol)
   Genes: A0A2K3CPY4

6. 5,10-methylenetetrahydrofolate:NADP+ oxidoreductase (No1)
   H+ + 5,10-Methylenetetrahydrofolate + NADP+ + 2.073e-06 prot_A0A2K3CNR2 → 5,10-Methenyltetrahydrofolate + NADPH  (cytosol)
   Genes: A0A2K3CNR2

7. 5-Formiminotetrahydrofolate ammonia-lyase (cyclizing), EC 4.3.1.4
   5,10-Methenyltetrahydrofolate + Ammonium → 5-Formiminotetrahydrofolate + 3 H+  (cytosol)
   Genes: A0A2K3DN18

8. 5,10-methylenetetrahydrofolate:NADP+ oxidoreductase (reversible) (No1)
   5,10-Methenyltetrahydrofolate + NADPH + 2.073e-06 prot_A0A2K3CNR2 → H+ + 5,10-Methylenetetrahydrofolate + NADP+  (cytosol)
   Genes: A0A2K3CNR2

9. 10-formyltetrahydrofolate:NADP+ oxidoreductase, EC 1.5.1.6
   10-Formyltetrahydrofolate + H2O + NADP+ → CO2 + H+ + NADPH + 5,6,7,8-Tetrahydrofolate  (cytosol)
   Genes: A0A2K3D399

10. 5-Formyltetrahydrofolate cyclo-ligase (ADP-forming) (No1)
   5-Formyltetrahydrofolate [mitochondria] + ATP [mitochondria] + H+ [mitochondria] + 5.2411e-05 prot_A0A2K3DF64 [cytosol] → ADP [mitochondria] + 5,10-Methenyltetrahydrofolate [mitochondria] + Phosphate [mitochondria]
   Genes: A0A2K3DF64

11. 5,10-Methenyltetrahydrofolate aminomethyltransferase (arm)
   5-Formyltetrahydrofolate + 2 H+ → pmet_MTAM  (mitochondria)
   Genes: (A0A2K3DBQ6 and A0A2K3D614) or (A0A2K3DBQ6 and A0A2K3DYI9)

12. 5,10-Methenyltetrahydrofolate aminomethyltransferase (No1)
   1.3291e-05 prot_A0A2K3D614 [cytosol] + 1.3291e-05 prot_A0A2K3DBQ6 [cytosol] + pmet_MTAM [mitochondria] → H2O [mitochondria] + 5,10-Methenyltetrahydrofolate [mitochondria]
   Genes: A0A2K3DBQ6 and A0A2K3D614

13. 5,10-Methenyltetrahydrofolate aminomethyltransferase (No2)
   1.3291e-05 prot_A0A2K3DBQ6 [cytosol] + 1.3291e-05 prot_A0A2K3DYI9 [cytosol] + pmet_MTAM [mitochondria] → H2O [mitochondria] + 5,10-Methenyltetrahydrofolate [mitochondria]
   Genes: A0A2K3DBQ6 and A0A2K3DYI9

14. 10-Formyltetrahydrofolate:5'-phosphoribosylglycinamide formyltransferase, chloroplast (arm)
   10-Formyltetrahydrofolate + N1-(5-Phospho-D-ribosyl)glycinamide → pmet_FPGFTh  (chloroplast)
   Genes: A0A2K3D664 or A0A2K3CNK2

15. 10-Formyltetrahydrofolate:5'-phosphoribosylglycinamide formyltransferase, chloroplast (No1)
   pmet_FPGFTh [chloroplast] + 3.9683e-05 prot_A0A2K3D664 [cytosol] → N2-Formyl-N1-(5-phospho-D-ribosyl)glycinamide [chloroplast] + H+ [chloroplast] + 5,6,7,8-Tetrahydrofolate [chloroplast]
   Genes: A0A2K3D664

16. N2-Formyl-N1-(5-phospho-D-ribosyl)glycinamide formyltransferase, chloroplast (arm)
   N2-Formyl-N1-(5-phospho-D-ribosyl)glycinamide + 3 H+ + 5,6,7,8-Tetrahydrofolate → pmet_FGFTh  (chloroplast)
   Genes: A0A2K3D664 or A0A2K3CNK2

17. N2-Formyl-N1-(5-phospho-D-ribosyl)glycinamide formyltransferase, chloroplast (No1)
   3.9683e-05 prot_A0A2K3D664 [cytosol] + pmet_FGFTh [chloroplast] → N1-(5-Phospho-D-ribosyl)glycinamide [chloroplast] + H2O [chloroplast] + 5,10-Methenyltetrahydrofolate [chloroplast]
   Genes: A0A2K3D664

18. N2-Formyl-N1-(5-phospho-D-ribosyl)glycinamide formyltransferase, chloroplast (No2)
   3.9683e-05 prot_A0A2K3CNK2 [cytosol] + pmet_FGFTh [chloroplast] → N1-(5-Phospho-D-ribosyl)glycinamide [chloroplast] + H2O [chloroplast] + 5,10-Methenyltetrahydrofolate [chloroplast]
   Genes: A0A2K3CNK2

19. 10-Formyltetrahydrofolate:5'-phosphoribosylglycinamide formyltransferase, chloroplast (reversible) (arm)
   N2-Formyl-N1-(5-phospho-D-ribosyl)glycinamide + H+ + 5,6,7,8-Tetrahydrofolate → pmet_FPGFTh_REV  (chloroplast)
   Genes: A0A2K3D664 or A0A2K3CNK2

20. 10-Formyltetrahydrofolate:5'-phosphoribosylglycinamide formyltransferase, chloroplast (reversible) (No1)
   3.9683e-05 prot_A0A2K3D664 [cytosol] + pmet_FPGFTh_REV [chloroplast] → 10-Formyltetrahydrofolate [chloroplast] + N1-(5-Phospho-D-ribosyl)glycinamide [chloroplast]
   Genes: A0A2K3D664

21. 10-Formyltetrahydrofolate:5'-phosphoribosylglycinamide formyltransferase, chloroplast (reversible) (No2)
   3.9683e-05 prot_A0A2K3CNK2 [cytosol] + pmet_FPGFTh_REV [chloroplast] → 10-Formyltetrahydrofolate [chloroplast] + N1-(5-Phospho-D-ribosyl)glycinamide [chloroplast]
   Genes: A0A2K3CNK2

22. 10-Formyltetrahydrofolate:5'-phosphoribosylglycinamide formyltransferase, chloroplast (No2)
   pmet_FPGFTh [chloroplast] + 3.9683e-05 prot_A0A2K3CNK2 [cytosol] → N2-Formyl-N1-(5-phospho-D-ribosyl)glycinamide [chloroplast] + H+ [chloroplast] + 5,6,7,8-Tetrahydrofolate [chloroplast]
   Genes: A0A2K3CNK2

23. 10-Formyltetrahydrofolate:5'-phosphoribosylglycinamide formyltransferase, mitochondria (arm)
   10-Formyltetrahydrofolate + N1-(5-Phospho-D-ribosyl)glycinamide → pmet_FPGFTm  (mitochondria)
   Genes: A0A2K3D664 or A8I6R4

24. 10-Formyltetrahydrofolate:5'-phosphoribosylglycinamide formyltransferase, mitochondria (No1)
   0.00011745 prot_A0A2K3D664 [cytosol] + pmet_FPGFTm [mitochondria] → N2-Formyl-N1-(5-phospho-D-ribosyl)glycinamide [mitochondria] + H+ [mitochondria] + 5,6,7,8-Tetrahydrofolate [mitochondria]
   Genes: A0A2K3D664

25. N2-Formyl-N1-(5-phospho-D-ribosyl)glycinamide formyltransferase, mitochondria (arm)
   N2-Formyl-N1-(5-phospho-D-ribosyl)glycinamide + 3 H+ + 5,6,7,8-Tetrahydrofolate → pmet_FGFTm  (mitochondria)
   Genes: A0A2K3D664 or A8I6R4

26. N2-Formyl-N1-(5-phospho-D-ribosyl)glycinamide formyltransferase, mitochondria (No1)
   0.00011745 prot_A0A2K3D664 [cytosol] + pmet_FGFTm [mitochondria] → N1-(5-Phospho-D-ribosyl)glycinamide [mitochondria] + H2O [mitochondria] + 5,10-Methenyltetrahydrofolate [mitochondria]
   Genes: A0A2K3D664

27. N2-Formyl-N1-(5-phospho-D-ribosyl)glycinamide formyltransferase, mitochondria (No2)
   0.00011745 prot_A8I6R4 [cytosol] + pmet_FGFTm [mitochondria] → N1-(5-Phospho-D-ribosyl)glycinamide [mitochondria] + H2O [mitochondria] + 5,10-Methenyltetrahydrofolate [mitochondria]
   Genes: A8I6R4

28. 10-Formyltetrahydrofolate:5'-phosphoribosylglycinamide formyltransferase, mitochondria (reversible) (arm)
   N2-Formyl-N1-(5-phospho-D-ribosyl)glycinamide + H+ + 5,6,7,8-Tetrahydrofolate → pmet_FPGFTm_REV  (mitochondria)
   Genes: A0A2K3D664 or A8I6R4

29. 10-Formyltetrahydrofolate:5'-phosphoribosylglycinamide formyltransferase, mitochondria (reversible) (No1)
   0.00011745 prot_A0A2K3D664 [cytosol] + pmet_FPGFTm_REV [mitochondria] → 10-Formyltetrahydrofolate [mitochondria] + N1-(5-Phospho-D-ribosyl)glycinamide [mitochondria]
   Genes: A0A2K3D664

30. 10-Formyltetrahydrofolate:5'-phosphoribosylglycinamide formyltransferase, mitochondria (reversible) (No2)
   0.00011745 prot_A8I6R4 [cytosol] + pmet_FPGFTm_REV [mitochondria] → 10-Formyltetrahydrofolate [mitochondria] + N1-(5-Phospho-D-ribosyl)glycinamide [mitochondria]
   Genes: A8I6R4

31. 5,10-Methenyltetrahydrofolate aminomethyltransferase (ammonia-forming) (arm)
   S-Aminomethyldihydrolipoylprotein + H+ + 5,6,7,8-Tetrahydrofolate → pmet_MTAM_nh4  (mitochondria)
   Genes: (A0A2K3DBQ6 and A0A2K3D614) or (A0A2K3DBQ6 and A0A2K3DYI9)

32. 5,10-Methenyltetrahydrofolate aminomethyltransferase (ammonia-forming) (No1)
   1.3291e-05 prot_A0A2K3D614 [cytosol] + 1.3291e-05 prot_A0A2K3DBQ6 [cytosol] + pmet_MTAM_nh4 [mitochondria] → Dihydrolipolprotein [mitochondria] + 5,10-Methylenetetrahydrofolate [mitochondria] + Ammonium [mitochondria]
   Genes: A0A2K3DBQ6 and A0A2K3D614

33. 5,10-Methenyltetrahydrofolate aminomethyltransferase (ammonia-forming) (reversible) (arm)
   Dihydrolipolprotein + 5,10-Methylenetetrahydrofolate + Ammonium → pmet_MTAM_nh4_REV  (mitochondria)
   Genes: (A0A2K3DBQ6 and A0A2K3D614) or (A0A2K3DBQ6 and A0A2K3DYI9)

34. 5,10-Methenyltetrahydrofolate aminomethyltransferase (ammonia-forming) (reversible) (No1)
   1.5097e-05 prot_A0A2K3D614 [cytosol] + 1.5097e-05 prot_A0A2K3DBQ6 [cytosol] + pmet_MTAM_nh4_REV [mitochondria] → S-Aminomethyldihydrolipoylprotein [mitochondria] + H+ [mitochondria] + 5,6,7,8-Tetrahydrofolate [mitochondria]
   Genes: A0A2K3DBQ6 and A0A2K3D614

35. 5-Methyltetrahydrofolate:L-homocysteine S-methyltransferase (reversible) (No1)
   L-Methionine [mitochondria] + 5,6,7,8-Tetrahydrofolate [mitochondria] + 3.3347e-05 prot_A0A2K3DLZ7 [cytosol] → 5-Methyltetrahydrofolate [mitochondria] + L-Homocysteine [mitochondria]
   Genes: A0A2K3DLZ7

36. 5-Methyltetrahydrofolate:L-homocysteine S-methyltransferase (No1)
   5-Methyltetrahydrofolate [mitochondria] + L-Homocysteine [mitochondria] + 3.3347e-05 prot_A0A2K3DLZ7 [cytosol] → L-Methionine [mitochondria] + 5,6,7,8-Tetrahydrofolate [mitochondria]
   Genes: A0A2K3DLZ7

37. 5,10-Methenyltetrahydrofolate aminomethyltransferase (ammonia-forming) (reversible) (No2)
   1.5097e-05 prot_A0A2K3DBQ6 [cytosol] + 1.5097e-05 prot_A0A2K3DYI9 [cytosol] + pmet_MTAM_nh4_REV [mitochondria] → S-Aminomethyldihydrolipoylprotein [mitochondria] + H+ [mitochondria] + 5,6,7,8-Tetrahydrofolate [mitochondria]
   Genes: A0A2K3DBQ6 and A0A2K3DYI9

38. 5-methyltetrahydrofolate:NAD+ oxidoreductase (No1)
   H+ [mitochondria] + 5,10-Methylenetetrahydrofolate [mitochondria] + NADH [mitochondria] + 1.7361e-06 prot_A0A2K3DA10 [cytosol] → 5-Methyltetrahydrofolate [mitochondria] + NAD+ [mitochondria]
   Genes: A0A2K3DA10

39. 5-methyltetrahydrofolate:NADP+ oxidoreductase (No1)
   H+ [mitochondria] + 5,10-Methylenetetrahydrofolate [mitochondria] + NADPH [mitochondria] + 1.7361e-06 prot_A0A2K3DA10 [cytosol] → 5-Methyltetrahydrofolate [mitochondria] + NADP+ [mitochondria]
   Genes: A0A2K3DA10

40. 5,10-Methenyltetrahydrofolate aminomethyltransferase (ammonia-forming) (No2)
   1.3291e-05 prot_A0A2K3DBQ6 [cytosol] + 1.3291e-05 prot_A0A2K3DYI9 [cytosol] + pmet_MTAM_nh4 [mitochondria] → Dihydrolipolprotein [mitochondria] + 5,10-Methylenetetrahydrofolate [mitochondria] + Ammonium [mitochondria]
   Genes: A0A2K3DBQ6 and A0A2K3DYI9

41. 10-Formyltetrahydrofolate:5'-phosphoribosylglycinamide formyltransferase, mitochondria (No2)
   pmet_FPGFTm [mitochondria] + 0.00011745 prot_A8I6R4 [cytosol] → N2-Formyl-N1-(5-phospho-D-ribosyl)glycinamide [mitochondria] + H+ [mitochondria] + 5,6,7,8-Tetrahydrofolate [mitochondria]
   Genes: A8I6R4